Cardiolipin Biosynthesis CL(18:1(11Z)/20:4(5Z,8Z,11Z,14Z)/18:1(9Z)/16:1(9Z)) (SMP0078918, PW079934)

Organism: Bos taurus
Category: Metabolite Pathway / Metabolic
Propagated by homology from SMP0028720

Summary
Cardiolipin (CL) is an important component of the inner mitochondrial membrane where it constitutes about 20% of the total lipid composition. It is essential for the optimal function of numerous enzymes that are involved in mitochondrial energy metabolism. (Wikipedia) Cardiolipin biosynthesis occurs mainly in the mitochondria, but there also exists an alternative synthesis route for CDP-diacylglycerol that takes place in the endoplasmic reticulum. This second route may supplement this pathway. All membrane-localized enzymes are coloured dark green in the image. First, dihydroxyacetone phosphate (or glycerone phosphate) from glycolysis is used by the cytosolic enzyme glycerol-3-phosphate dehydrogenase [NAD(+)] to synthesize sn-glycerol 3-phosphate. Second, the mitochondrial outer membrane enzyme glycerol-3-phosphate acyltransferase esterifies an acyl-group to the sn-1 position of sn-glycerol 3-phosphate to form 1-acyl-sn-glycerol 3-phosphate (lysophosphatidic acid or LPA). Third, the enzyme 1-acyl-sn-glycerol-3-phosphate acyltransferase converts LPA into phosphatidic acid (PA or 1,2-diacyl-sn-glycerol 3-phosphate) by esterifying an acyl-group to the sn-2 position of the glycerol backbone. PA is then transferred to the inner mitochondrial membrane to continue cardiolipin synthesis. Fourth, magnesium-dependent phosphatidate cytidylyltransferase catalyzes the conversion of PA into CDP-diacylglycerol. Fifth, CDP-diacylglycerol--glycerol-3-phosphate 3-phosphatidyltransferase synthesizes phosphatidylglycerophosphate (PGP). Sixth, phosphatidylglycerophosphatase and protein-tyrosine phosphatase dephosphorylates PGP to form phosphatidylglycerol (PG). Last, cardiolipin synthase catalyzes the synthesis of cardiolipin by transferring a phosphatidyl group from a second CDP-diacylglycerol to PG. It requires a divalent metal cation cofactor.

Proteins
Glycerol-3-phosphate dehydrogenase [NAD(+)], cytoplasmic (GPD1, Q5EA88); Phosphatidate cytidylyltransferase 2 (CDS2, A0JNC1); Dihydroxyacetone phosphate acyltransferase (GNPAT, A4IF87); CDP-diacylglycerol--glycerol-3-phosphate 3-phosphatidyltransferase, mitochondrial (PGS1, Q2KJ28); CRLS1 protein (CRLS1, A5PJS7); Protein tyrosine phosphatase, mitochondrial 1 (PTPMT1, Q2NKZ7); 1-acyl-sn-glycerol-3-phosphate acyltransferase delta (AGPAT4, Q5E9R2)

Metabolites
Arachidonyl-CoA; CDP-DG(18:1(11Z)/20:4(5Z,8Z,11Z,14Z)); CDP-DG(18:1(9Z)/16:1(9Z)); CL(18:1(11Z)/20:4(5Z,8Z,11Z,14Z)/18:1(9Z)/16:1(9Z)); Coenzyme A; Cytidine monophosphate; Cytidine triphosphate; Dihydroxyacetone phosphate; Glycerol 3-phosphate; Hydrogen Ion; LPA(18:1(11Z)/0:0); NAD; NADH; PA(18:1(11Z)/20:4(5Z,8Z,11Z,14Z)); PG(18:1(11Z)/20:4(5Z,8Z,11Z,14Z)); PGP(18:1(11Z)/20:4(5Z,8Z,11Z,14Z)); Phosphate; Pyrophosphate; Water; cis-Vaccenoyl-CoA

Reactions and transport
1. NADH + Dihydroxyacetone phosphate + Hydrogen Ion => NAD + Glycerol 3-phosphate; catalysed by Glycerol-3-phosphate dehydrogenase [NAD(+)], cytoplasmic (GPD1)
2. Glycerol 3-phosphate + cis-Vaccenoyl-CoA => Coenzyme A + LPA(18:1(11Z)/0:0); catalysed by Dihydroxyacetone phosphate acyltransferase (GNPAT)
3. Arachidonyl-CoA + LPA(18:1(11Z)/0:0) => Coenzyme A + PA(18:1(11Z)/20:4(5Z,8Z,11Z,14Z)); catalysed by 1-acyl-sn-glycerol-3-phosphate acyltransferase delta (AGPAT4)
4. Transport: PA(18:1(11Z)/20:4(5Z,8Z,11Z,14Z)) [Mitochondrial Outer Membrane] => PA(18:1(11Z)/20:4(5Z,8Z,11Z,14Z)) [Mitochondrial Inner Membrane]
5. Cytidine triphosphate + PA(18:1(11Z)/20:4(5Z,8Z,11Z,14Z)) => CDP-DG(18:1(11Z)/20:4(5Z,8Z,11Z,14Z)) + Pyrophosphate; catalysed by Phosphatidate cytidylyltransferase 2 (CDS2); EC 2.7.7.41
6. CDP-DG(18:1(11Z)/20:4(5Z,8Z,11Z,14Z)) + Glycerol 3-phosphate => Cytidine monophosphate + PGP(18:1(11Z)/20:4(5Z,8Z,11Z,14Z)); catalysed by CDP-diacylglycerol--glycerol-3-phosphate 3-phosphatidyltransferase, mitochondrial (PGS1); EC 2.7.8.5
7. Water + PGP(18:1(11Z)/20:4(5Z,8Z,11Z,14Z)) => PG(18:1(11Z)/20:4(5Z,8Z,11Z,14Z)) + Phosphate; catalysed by Protein tyrosine phosphatase, mitochondrial 1 (PTPMT1)
8. PG(18:1(11Z)/20:4(5Z,8Z,11Z,14Z)) + CDP-DG(18:1(9Z)/16:1(9Z)) => Cytidine monophosphate + CL(18:1(11Z)/20:4(5Z,8Z,11Z,14Z)/18:1(9Z)/16:1(9Z)); catalysed by CRLS1 protein (CRLS1)

Linked pathways
Glycolysis via Dihydroxyacetone phosphate

References
PMID 22409430, PMID 16305752, PMID 19393038